AGORA2 Bacillus cereus HuB1 1: Miscellaneous
Organism: Bacillus cereus HuB1 1
19 reactions and 54 genes.

1. alpha-amino acid:NADP+ oxidoreductase (deaminating)
   alpha-Amino acid + H2O + NADP+ <-> 2-Oxocarboxylate + NADPH + Ammonium  (cytosol)
   Genes: IGE_RS07810 or WP_000171355.1

2. L-amino-aicd:NAD+ oxidoreductase (deaminating)
   H2O + L-2-Amino acid + NAD+ <-> 2-Oxocarboxylate + NADH + Ammonium  (cytosol)
   Genes: IGE_RS07810 or WP_000171355.1

3. 2-Oxo-acid carboxy-lyase
   2-Oxocarboxylate + H+ <-> Aldehyde + CO2  (cytosol)
   Genes: IGE_RS16295

4. primary_alcohol:NAD+ oxidoreductase
   Primary alcohol + NAD+ <-> Aldehyde + H+ + NADH  (cytosol)
   Genes: WP_000644518.1 or IGE_RS17245 or WP_000645270.1 or WP_001158665.1 or WP_000438845.1 or WP_000901736.1 or IGE_RS06800 or IGE_RS15025

5. D-Amino acid:pyruvate aminotransferase
   D-Amino acid + H+ + Pyruvate <-> 2-Oxocarboxylate + D-alanine  (cytosol)
   Genes: WP_000312915.1 or WP_000648384.1

6. ADP:alpha-D-aldose-1-phosphate adenylyltransferase
   ADP + beta-L-Aldose 1-phosphate <-> ADP-aldose + phosphate  (cytosol)
   Genes: WP_000108781.1

7. Amide hydrolase
   Amide + H2O <-> R total + Ammonium  (cytosol)
   Genes: (WP_001067762.1 or WP_000436691.1 or IGE_RS25365 or IGE_RS17105) or (IGE_RS22735 or WP_000285229.1 or WP_000337600.1 or IGE_RS16545) or (WP_000768738.1 or WP_000844644.1 or IGE_RS12160 or WP_000346232.1 or IGE_RS13120 or IGE_RS14505)

8. cyclic 2,3-diphosphoglycerate synthase
   2,3-bisphosphonato-D-glycerate(5-) + ATP + H+ <-> ADP + Cyclic 2,3-bisphospho-D-glycerate + phosphate  (cytosol)
   Genes: WP_000488386.1 or IGE_RS00915

9. 2-Deoxyribonucleoside triphosphate:oxydized-thioredoxin 2-oxidoreductase
   2-Deoxyribonucleoside triphosphate + H2O + Oxidized thioredoxin <-> Ribonucleoside triphosphate + Reduced thioredoxin  (cytosol)
   Genes: WP_000940082.1

10. D-Glyceraldehyde 3-phosphate phosphatase
   L-arginine + Glyceraldehyde 3-phosphate <-> H+ + L-N2-(2-Carboxyethyl)arginine + phosphate  (cytosol)
   Genes: IGE_RS02385 or WP_000411275.1 or IGE_RS02145 or WP_000413248.1

11. Carboxylic Acid Dissociation, EC 4.2.1.1
   CO2 + H2O <-> H+ + Bicarbonate  (cytosol)
   Genes: WP_000838173.1 or IGE_RS04720 or WP_000926482.1 or IGE_RS03325 or IGE_RS12635

12. Peptidylproline Cis-Trans-Isomerase, EC 5.2.1.8
   Peptidylproline-(Omega=0) <-> Peptidylproline-(Omega=180)  (cytosol)
   Genes: WP_000727353.1 or WP_001987511.1 or WP_000710061.1 or WP_001214222.1

13. alcohol:NAD+ oxidoreductase
   2-Hydroxymethylnaphthalene + NAD+ <-> 2-Naphthaldehyde + H+ + NADH  (cytosol)
   Genes: WP_000644518.1 or IGE_RS17245 or WP_000645270.1 or WP_001158665.1 or WP_000438845.1 or WP_000901736.1 or IGE_RS15025 or IGE_RS06800

14. alcohol:NAD+ oxidoreductase
   1-Hydroxymethylnaphthalene + NAD+ <-> 1-Naphthaldehyde + H+ + NADH  (cytosol)
   Genes: WP_000901736.1 or WP_000438845.1 or IGE_RS15025 or IGE_RS06800 or WP_000645270.1 or IGE_RS17245 or WP_000644518.1 or WP_001158665.1

15. [Acetyl-CoA carboxylase] phosphate phosphohydrolase
   [Acetyl-CoA carboxylase] phosphate + H2O <-> [Acetyl-CoA carboxylase] + H+ + phosphate  (cytosol)
   Genes: WP_000531486.1 or WP_000832375.1

16. Peroxidase (Multiple Substrates), EC 1.11.1.21, 1.11.1.6, 1.11.1.7
   Hydrogen peroxide + methanol -> formaldehyde + 2 H2O  (cytosol)
   Genes: IGE_RS22095 or IGE_RS13235 or WP_000344193.1 or IGE_RS23430 or WP_001069184.1

17. Secondary_alcohol:NAD+ oxidoreductase
   Secondary alcohol + NAD+ <-> H+ + Ketone + NADH  (cytosol)
   Genes: IGE_RS06800 or IGE_RS15025 or WP_000438845.1 or WP_000901736.1 or WP_001158665.1 or WP_000645270.1 or WP_000644518.1 or IGE_RS17245

18. CTP:D-Tagatose 6-Phosphate 1-Phosphotransferase
   D-tagatofuranose 6-phosphate(2-) + CTP <-> D-tagatofuranose 1,6-bisphosphate(4-) + CDP + H+  (cytosol)
   Genes: WP_000148218.1 or IGE_RS01300 or IGE_RS01305

19. ITP:D-Tagatose 6-Phosphate 1-Phosphotransferase
   D-tagatofuranose 6-phosphate(2-) + ITP(3-) <-> D-tagatofuranose 1,6-bisphosphate(4-) + H+ + IDP(3-)  (cytosol)
   Genes: IGE_RS01300 or IGE_RS01305 or WP_000148218.1

Genes: IGE_RS07810, WP_000171355.1, WP_000108781.1, WP_001067762.1, WP_000436691.1, IGE_RS25365, IGE_RS17105, IGE_RS22735, WP_000285229.1, WP_000337600.1, IGE_RS16545, WP_000768738.1, WP_000844644.1, IGE_RS12160, WP_000346232.1, IGE_RS13120, IGE_RS14505, WP_000488386.1, IGE_RS00915, WP_000940082.1, IGE_RS02385, WP_000411275.1, IGE_RS02145, WP_000413248.1, WP_000838173.1, IGE_RS04720, WP_000926482.1, IGE_RS03325, IGE_RS12635, WP_000727353.1, WP_001987511.1, WP_000710061.1, WP_001214222.1, IGE_RS16295, WP_000644518.1, IGE_RS17245, WP_000645270.1, WP_001158665.1, WP_000438845.1, WP_000901736.1, IGE_RS15025, IGE_RS06800, WP_000531486.1, WP_000832375.1, IGE_RS22095, IGE_RS13235, WP_000344193.1, IGE_RS23430, WP_001069184.1, WP_000312915.1, WP_000648384.1, WP_000148218.1, IGE_RS01300, IGE_RS01305